One subsystem of Zea_mays_SEED_model (pascalschlaepferprivate/fba_model_tests), a genome-scale metabolic model of Zea mays: 59 reactions and 31 genes.
The model file names no subsystems; reactions are grouped by the subsystem or pathway that their identifiers have in BiGG, VMH, KEGG or MetaCyc, so a group may be only a fragment of its pathway.

1. UDP phosphohydrolase, EC 3.6.1.5, 3.6.1.6
   H2O + UDP -> Phosphate + 2 H+ + UMP  (cytosol_0)
   Genes: LOC103647945 or LOC103634608 or LOC100272244

2. ATP UMP phosphotransferase, EC 2.7.4.14, 2.7.4.22, 2.7.4.4
   ATP + H+ + UMP <-> ADP + UDP  (cytosol_0)
   Genes: LOC100282335

3. Uridine 5'-monophosphate phosphohydrolase, EC 3.1.3.5
   H2O + UMP <-> Phosphate + Uridine  (cytosol_0)
   Genes: LOC100284093

4. Uridine ribohydrolase, EC 3.2.2.3
   H2O + Uridine <-> Uracil + beta-D-Ribofuranose  (cytosol_0)
   Genes: LOC542168 or LOC100274097

5. UDP phosphohydrolase g0, EC 3.6.1.5, 3.6.1.6
   H2O + UDP -> Phosphate + 2 H+ + UMP  (Golgi_0)
   Genes: LOC100272244 or LOC103634608 or LOC103647945

6. ATP UDP phosphotransferase, EC 2.7.4.6
   ATP + UDP <-> ADP + UTP  (cytosol_0)
   Genes: GRMZM2G178576 or LOC100283650 or LOC100381602 or LOC100283790 or LOC100283855

7. UTP phosphohydrolase, EC 3.6.1.15, 3.6.1.39, 3.6.1.5
   H2O + UTP -> Phosphate + UDP + H+  (cytosol_0)
   Genes: LOC100272244 or LOC103634608 or LOC103647945

8. UTP L glutamine amido ligase ADP forming, EC 6.3.4.2
   H2O + ATP + L-Glutamine + UTP -> ADP + Phosphate + L-Glutamate + CTP + 2 H+  (cytosol_0)
   Genes: LOC100285653 or LOC100193891 or LOC100281709 or AC234185.1_FG004

9. CTP phosphohydrolase, EC 3.6.1.15, 3.6.1.5
   H2O + CTP -> Phosphate + H+ + CDP  (cytosol_0)
   Genes: LOC100272244 or LOC103634608 or LOC103647945

10. ATP:CMP phosphotransferase, EC 2.7.4.14, 2.7.4.25
   ATP + CMP + H+ <-> ADP + CDP  (cytosol_0)
   Genes: LOC100282335

11. CDP phosphohydrolase, EC 3.6.1.5, 3.6.1.6
   H2O + CDP -> Phosphate + CMP + 2 H+  (cytosol_0)
   Genes: LOC100272244 or LOC103634608 or LOC103647945

12. ATP CDP phosphotransferase, EC 2.7.4.6
   ATP + CDP <-> ADP + CTP  (cytosol_0)
   Genes: LOC100283790 or LOC100283855 or LOC100381602 or GRMZM2G178576 or LOC100283650

13. ATP UDP phosphotransferase d0, EC 2.7.4.6
   ATP + UDP <-> ADP + UTP  (stroma_0)
   Genes: LOC100283790 or LOC100283855 or LOC100381602 or LOC100283650 or GRMZM2G178576

14. ATP UDP phosphotransferase m0, EC 2.7.4.6
   ATP + UDP <-> ADP + UTP  (mitochondria_0)
   Genes: LOC100283790 or LOC100283855 or LOC100381602 or GRMZM2G178576 or LOC100283650

15. ATP UDP phosphotransferase n0, EC 2.7.4.6
   ATP + UDP <-> ADP + UTP  (nucleus_0)
   Genes: LOC100381602 or LOC100283855 or LOC100283790 or GRMZM2G178576 or LOC100283650

16. ATP UDP phosphotransferase x0, EC 2.7.4.6
   ATP + UDP <-> ADP + UTP  (peroxisome_0)
   Genes: LOC100381602 or LOC100283855 or LOC100283790 or GRMZM2G178576 or LOC100283650

17. UTP phosphohydrolase g0, EC 3.6.1.15, 3.6.1.39, 3.6.1.5
   H2O + UTP -> Phosphate + UDP + H+  (Golgi_0)
   Genes: LOC103634608 or LOC100272244 or LOC103647945

18. Cytidine-5'-monophosphate phosphohydrolase, EC 3.1.3.5, 3.1.3.91
   H2O + CMP <-> Phosphate + Cytidine  (cytosol_0)
   Genes: LOC100284093

19. CTP phosphohydrolase g0, EC 3.6.1.15, 3.6.1.5
   H2O + CTP -> Phosphate + H+ + CDP  (Golgi_0)
   Genes: LOC103647945 or LOC103634608 or LOC100272244

20. CDP phosphohydrolase g0, EC 3.6.1.5, 3.6.1.6
   H2O + CDP -> Phosphate + CMP + 2 H+  (Golgi_0)
   Genes: LOC103634608 or LOC100272244 or LOC103647945

21. ATP CDP phosphotransferase d0, EC 2.7.4.6
   ATP + CDP <-> ADP + CTP  (stroma_0)
   Genes: LOC100381602 or LOC100283855 or LOC100283790 or LOC100283650 or GRMZM2G178576

22. ATP CDP phosphotransferase m0, EC 2.7.4.6
   ATP + CDP <-> ADP + CTP  (mitochondria_0)
   Genes: LOC100283790 or LOC100283855 or LOC100381602 or LOC100283650 or GRMZM2G178576

23. ATP CDP phosphotransferase n0, EC 2.7.4.6
   ATP + CDP <-> ADP + CTP  (nucleus_0)
   Genes: LOC100283650 or GRMZM2G178576 or LOC100381602 or LOC100283855 or LOC100283790

24. ATP CDP phosphotransferase x0, EC 2.7.4.6
   ATP + CDP <-> ADP + CTP  (peroxisome_0)
   Genes: LOC100381602 or LOC100283790 or LOC100283855 or GRMZM2G178576 or LOC100283650

25. hydrogen carbonate L glutamine amido ligase ADP forming carbamate phosphorylating d0, EC 6.3.5.5
   H2O + 2 ATP + L-Glutamine + H2CO3 -> 2 ADP + Phosphate + L-Glutamate + 2 H+ + Carbamoylphosphate  (stroma_0)
   Genes: (LOC103651512 or LOC103636016) and (LOC100193467 or LOC100273931)

26. Carbamoyl-phosphate:L-aspartate carbamoyltransferase, EC 2.1.3.2
   L-Aspartate + Carbamoylphosphate <-> Phosphate + H+ + N-Carbamoyl-L-aspartate  (stroma_0)
   Genes: LOC100282482

27. (S)-Dihydroorotate amidohydrolase, EC 3.5.2.3
   H2O + S-Dihydroorotate <-> H+ + N-Carbamoyl-L-aspartate  (stroma_0)
   Genes: LOC100193190

28. 5,6-Dihydrouracil:NADP+ oxidoreductase, EC 1.3.1.2
   NADP + Hydrouracil <-> NADPH + H+ + Uracil  (stroma_0)
   Genes: LOC100274265

29. UMP diphosphate phospho alpha D ribosyltransferase d0, EC 2.4.2.9
   Uracil + PRPP -> PPi + H+ + UMP  (stroma_0)
   Genes: LOC100284489

30. dCMP aminohydrolase, EC 3.5.4.12
   H2O + H+ + dCMP -> NH3 + dUMP  (cytosol_0)
   Genes: LOC100285892

31. 5,10-Methylenetetrahydrofolate:dUMP C-methyltransferase, EC 2.1.1.45
   5-10-Methylenetetrahydrofolate + dUMP -> dTMP + Dihydrofolate  (cytosol_0)
   Genes: LOC541707 or LOC100286018

32. ATP:dTMP phosphotransferase, EC 2.7.4.12, 2.7.4.13, 2.7.4.9
   ATP + H+ + dTMP <-> ADP + dTDP  (cytosol_0)
   Genes: LOC103647875

33. dTDP phosphohydrolase, EC 3.6.1.5, 3.6.1.6
   H2O + dTDP -> Phosphate + 2 H+ + dTMP  (cytosol_0)
   Genes: LOC103647945 or LOC100272244 or LOC103634608

34. ATP dTDP phosphotransferase, EC 2.7.4.6
   ATP + dTDP <-> ADP + TTP  (cytosol_0)
   Genes: GRMZM2G178576 or LOC100283650 or LOC100283790 or LOC100283855 or LOC100381602

35. dTTP nucleotidohydrolase, EC 3.6.1.15, 3.6.1.39, 3.6.1.5
   H2O + TTP -> Phosphate + H+ + dTDP  (cytosol_0)
   Genes: LOC103647945 or LOC100272244 or LOC103634608

36. Orotidine 5 phosphate diphosphate phospho alpha D ribosyl transferase, EC 2.4.2.10
   PRPP + Orotate -> PPi + H+ + Orotidylic acid  (cytosol_0)
   Genes: unknown gene

37. orotidine 5 phosphate carboxy lyase UMP forming, EC 4.1.1.23
   H+ + Orotidylic acid -> CO2 + UMP  (cytosol_0)
   Genes: unknown gene

38. (S)-Dihydroorotate amidohydrolase, EC 3.5.2.3
   H2O + S-Dihydroorotate <-> H+ + N-Carbamoyl-L-aspartate  (cytosol_0)
   Genes: LOC100193190

39. ATP dTDP phosphotransferase d0, EC 2.7.4.6
   ATP + dTDP <-> ADP + TTP  (stroma_0)
   Genes: GRMZM2G178576 or LOC100283650 or LOC100283855 or LOC100283790 or LOC100381602

40. ATP dTDP phosphotransferase n0, EC 2.7.4.6
   ATP + dTDP <-> ADP + TTP  (nucleus_0)
   Genes: LOC100283855 or LOC100283790 or LOC100381602 or GRMZM2G178576 or LOC100283650

41. ATP dTDP phosphotransferase x0, EC 2.7.4.6
   ATP + dTDP <-> ADP + TTP  (peroxisome_0)
   Genes: LOC100381602 or LOC100283855 or LOC100283790 or GRMZM2G178576 or LOC100283650

42. ATP:dTMP phosphotransferase, EC 2.7.4.12, 2.7.4.13, 2.7.4.9
   ATP + H+ + dTMP <-> ADP + dTDP  (mitochondria_0)
   Genes: LOC103647875

43. ATP dTDP phosphotransferase m0, EC 2.7.4.6
   ATP + dTDP <-> ADP + TTP  (mitochondria_0)
   Genes: LOC100283650 or GRMZM2G178576 or LOC100381602 or LOC100283855 or LOC100283790

44. dTTP nucleotidohydrolase, EC 3.6.1.15, 3.6.1.39, 3.6.1.5
   H2O + TTP -> Phosphate + H+ + dTDP  (Golgi_0)
   Genes: LOC103634608 or LOC100272244 or LOC103647945

45. dTDP phosphohydrolase g0, EC 3.6.1.5, 3.6.1.6
   H2O + dTDP -> Phosphate + 2 H+ + dTMP  (Golgi_0)
   Genes: LOC103647945 or LOC100272244 or LOC103634608

46. 5,6-Dihydrouracil amidohydrolase, EC 3.5.2.2
   H2O + Hydrouracil -> H+ + 3-Ureidopropanoate  (cytosol_0)
   Genes: LOC100272767

47. N-Carbamoyl-beta-alanine amidohydrolase, EC 3.5.1.6
   H2O + 2 H+ + 3-Ureidopropanoate -> CO2 + NH3 + beta-Alanine  (cytosol_0)
   Genes: LOC100283449

48. 5,6-Dihydrouracil amidohydrolase, EC 3.5.2.2
   H2O + Hydrouracil -> H+ + 3-Ureidopropanoate  (endoplasmic_Reticulum_0)
   Genes: LOC100272767

49. ATP dCDP phosphotransferase, EC 2.7.4.6
   ATP + dCDP <-> ADP + dCTP  (cytosol_0)
   Genes: LOC100381602 or LOC100283790 or LOC100283855 or GRMZM2G178576 or LOC100283650

50. ATP dCDP phosphotransferase d0, EC 2.7.4.6
   ATP + dCDP <-> ADP + dCTP  (stroma_0)
   Genes: LOC100381602 or LOC100283790 or LOC100283855 or GRMZM2G178576 or LOC100283650

51. ATP dCDP phosphotransferase m0, EC 2.7.4.6
   ATP + dCDP <-> ADP + dCTP  (mitochondria_0)
   Genes: LOC100283650 or GRMZM2G178576 or LOC100283855 or LOC100283790 or LOC100381602

52. ATP dCDP phosphotransferase n0, EC 2.7.4.6
   ATP + dCDP <-> ADP + dCTP  (nucleus_0)
   Genes: LOC100283650 or GRMZM2G178576 or LOC100381602 or LOC100283855 or LOC100283790

53. ATP dCDP phosphotransferase x0, EC 2.7.4.6
   ATP + dCDP <-> ADP + dCTP  (peroxisome_0)
   Genes: LOC100283790 or LOC100283855 or LOC100381602 or LOC100283650 or GRMZM2G178576

54. ATP dUDP phosphotransferase, EC 2.7.4.6
   ATP + dUDP <-> ADP + dUTP  (cytosol_0)
   Genes: LOC100381602 or LOC100283790 or LOC100283855 or LOC100283650 or GRMZM2G178576

55. dUTP nucleotidohydrolase, EC 3.6.1.19, 3.6.1.23
   H2O + dUTP -> PPi + 2 H+ + dUMP  (cytosol_0)
   Genes: LOC103643771

56. ATP dUDP phosphotransferase d0, EC 2.7.4.6
   ATP + dUDP <-> ADP + dUTP  (stroma_0)
   Genes: LOC100283855 or LOC100283790 or LOC100381602 or LOC100283650 or GRMZM2G178576

57. ATP dUDP phosphotransferase m0, EC 2.7.4.6
   ATP + dUDP <-> ADP + dUTP  (mitochondria_0)
   Genes: LOC100283855 or LOC100283790 or LOC100381602 or LOC100283650 or GRMZM2G178576

58. ATP dUDP phosphotransferase n0, EC 2.7.4.6
   ATP + dUDP <-> ADP + dUTP  (nucleus_0)
   Genes: LOC100283650 or GRMZM2G178576 or LOC100381602 or LOC100283790 or LOC100283855

59. ATP dUDP phosphotransferase x0, EC 2.7.4.6
   ATP + dUDP <-> ADP + dUTP  (peroxisome_0)
   Genes: LOC100283650 or GRMZM2G178576 or LOC100283855 or LOC100283790 or LOC100381602

Genes: LOC103647945, LOC103634608, LOC100272244, GRMZM2G178576, LOC100283650, LOC100381602, LOC100283790, LOC100283855, LOC100282335, LOC100284093, LOC100285653, LOC100193891, LOC100281709, AC234185.1_FG004, LOC103651512, LOC103636016, LOC100193467, LOC100273931, LOC100283449, LOC100284489, LOC100274265, LOC100282482, LOC100285892, LOC100193190, LOC103647875, LOC103643771, LOC541707, LOC100286018, LOC100272767, LOC542168, LOC100274097

Subsystem: Pyrimidine metabolism